One subsystem of BiGGr 562_60468, a genome-scale metabolic model of Escherichia coli (genome 562.60468): 19 reactions and 25 genes.
The model file names no subsystems; reactions are grouped by the subsystem or pathway that their identifiers have in BiGG, VMH, KEGG or MetaCyc, so a group may be only a fragment of its pathway.

1. succinyl-diaminopimelate desuccinylase, EC 3.5.1.18
   H2O + N-(3-carboxylatopropionyl)-LL-2,6-diaminopimelate(2-) => (2S,6S)-2,6-diaminopimelic acid dizwitterion + succinate(2-)  (cytosol)
   Genes: EJMNANGC_02440

2. diaminopimelate epimerase, EC 5.1.1.7
   (2S,6S)-2,6-diaminopimelic acid dizwitterion <=> meso-2,6-diaminopimelic acid dizwitterion  (cytosol)
   Genes: EJMNANGC_03778

3. diaminopimelate decarboxylase, EC 4.1.1.20
   meso-2,6-diaminopimelic acid dizwitterion + hydron => CO2 + L-lysinium(1+)  (cytosol)
   Genes: EJMNANGC_02805

4. lysine 2,3-aminomutase, EC 5.4.3.2
   L-lysinium(1+) <=> (3S)-3,6-diammoniohexanoate  (cytosol)
   Genes: EJMNANGC_04124

5. lysine decarboxylase, EC 4.1.1.18
   hydron + L-lysinium(1+) => cadaverine(2+) + CO2  (cytosol)
   Genes: EJMNANGC_00184 or EJMNANGC_04108

6. homoserine kinase, EC 2.7.1.39
   ATP(4-) + L-homoserine => ADP(3-) + hydron + O-phosphonato-L-homoserine(2-)  (cytosol)
   Genes: EJMNANGC_00002

7. aspartate kinase, EC 2.7.2.4
   L-aspartate(1-) + ATP(4-) <=> 4-phosphonato-L-aspartic acid(2-) + ADP(3-)  (cytosol)
   Genes: EJMNANGC_00001 or EJMNANGC_03910 or EJMNANGC_03994

8. aspartate-semialdehyde dehydrogenase, EC 1.2.1.11
   L-aspartic acid 4-semialdehyde + NADP(3-) + phosphate <=> 4-phosphonato-L-aspartic acid(2-) + hydron + NADPH(4-)  (cytosol)
   Genes: EJMNANGC_03390

9. dihydrodipicolinate reductase (NADPH), EC 1.3.1.26
   (S)-2,3-dihydrodipicolinate(2-) + hydron + NADPH(4-) => NADP(3-) + (S)-2,3,4,5-tetrahydrodipicolinate(2-)  (cytosol)
   Genes: EJMNANGC_00028

10. homoserine dehydrogenase (NADPH), EC 1.1.1.3
   L-homoserine + NADP(3-) <=> L-aspartic acid 4-semialdehyde + hydron + NADPH(4-)  (cytosol)
   Genes: EJMNANGC_03910 or EJMNANGC_00001

11. dihydrodipicolinate synthase
   L-aspartic acid 4-semialdehyde + pyruvate => (S)-2,3-dihydrodipicolinate(2-) + 2 H2O + hydron  (cytosol)
   Genes: EJMNANGC_02448

12. L-allo-threonine dehydrogenase, EC 1.1.1.381
   L-allothreonine zwitterion + NADP(3-) <=> L-2-amino-3-oxobutanoic acid + hydron + NADPH(4-)  (cytosol)
   Genes: EJMNANGC_01510

13. L-2-amino-3-oxobutanoate decarboxylation (spontaneous), EC 1.1.1.381
   L-2-amino-3-oxobutanoic acid + hydron => ammonioacetone + CO2  (cytosol)
   Genes: none (spontaneous)

14. aminopropanol dehydrogenase reversible, EC 1.1.1.75, 2.3.1.37
   ammonioacetone + hydron + NADH(2-) <=> (2R)-2-hydroxypropylammonium + NAD(1-)  (cytosol)
   Genes: EJMNANGC_03915

15. tetrahydrodipicolinate succinylase, EC 2.3.1.117
   H2O + succinyl-CoA(5-) + (S)-2,3,4,5-tetrahydrodipicolinate(2-) => coenzyme A(4-) + L-2-succinylamino-6-oxoheptanedioate(3-)  (cytosol)
   Genes: EJMNANGC_00163

16. succinyldiaminopimelate transaminase, EC 2.6.1.17
   2-oxoglutarate(2-) + N-(3-carboxylatopropionyl)-LL-2,6-diaminopimelate(2-) <=> L-glutamate(1-) + L-2-succinylamino-6-oxoheptanedioate(3-)  (cytosol)
   Genes: EJMNANGC_03318 or EJMNANGC_01271 or EJMNANGC_01722 or EJMNANGC_02625 or EJMNANGC_00806

17. phospho-L-threonine phosphatase (periplasmic), EC 3.1.3
   H2O + O-phosphonato-L-threonine(2-) => phosphate + L-threonine zwitterion  (periplasm)
   Genes: EJMNANGC_04029 or EJMNANGC_00299

18. L-allo-Threonine Aldolase
   L-allothreonine zwitterion => acetaldehyde + glycine  (cytosol)
   Genes: EJMNANGC_02522 or EJMNANGC_00769

19. Threonine aldolase, EC 4.1.2.48, 4.1.2.5
   L-threonine zwitterion => acetaldehyde + glycine  (cytosol)
   Genes: EJMNANGC_02522 or EJMNANGC_00769

Subsystem: Threonine and Lysine Metabolism